Vitamin B2 metabolism in Escherichia coli TW09109
Subsystem of AGORA2 Escherichia coli TW09109, a genome-scale metabolic model of Escherichia coli TW09109, version 2.01. It holds 14 reactions and 13 genes.

1. 3,4-Dihydroxy-2-butanone-4-phosphate synthase, EC 4.1.99.12
   D-ribulose 5-phosphate(2-) => 3,4-dihydroxy-2-butanone 4-phosphate + Formate + H+  (cytosol)
   Genes: 1005520.3.4355_6.peg
   MetaNetX MNXR26412

2. riboflavin synthase, EC 2.5.1.9
   4-(1-D-Ribitylamino)-5-aminouracil + 3,4-dihydroxy-2-butanone 4-phosphate => 6,7-Dimethyl-8-(1-D-ribityl)lumazine + 2 H2O + phosphate  (cytosol)
   Genes: 1005520.3.674_8.peg
   MetaNetX MNXR82301

3. riboflavin synthase, EC 2.5.1.9
   2 6,7-Dimethyl-8-(1-D-ribityl)lumazine => 4-(1-D-Ribitylamino)-5-aminouracil + Riboflavin  (cytosol)
   Genes: 1005520.3.2570_10.peg
   MetaNetX MNXR84099

4. Riboflavin Kinase, EC 2.7.1.26
   ATP + Riboflavin => ADP + FMN + H+  (cytosol)
   Genes: 1005520.3.240_19_17.peg
   KEGG R00549; MetaNetX MNXR103429

5. FMN Adenylyltransferase, EC 2.7.7.2
   ATP + FMN + H+ => FAD + Diphosphate  (cytosol)
   Genes: 1005520.3.240_19_17.peg
   Rhea 17240; KEGG R00161; MetaNetX MNXR95501

6. FMN reductase, EC 1.5.1.29
   FMN + H+ + NADH => Reduced FMN + NAD+  (cytosol)
   Genes: ECTW09109_RS19045
   MetaNetX MNXR69003

7. diaminohydroxyphosphoribosylaminopryrimidine deaminase (25drapp), EC 3.5.4.26
   2,5-Diamino-6-(ribosylamino)-4-(3H)-pyrimidinone 5-phosphate + H2O + H+ => 5-Amino-6-(5-phosphoribosylamino)uracil + Ammonium  (cytosol)
   Genes: 1005520.3.673_2_5.peg

8. 5-amino-6-(5-phosphoribosylamino)uracil reductase, EC 1.1.1.193
   5-Amino-6-(5-phosphoribosylamino)uracil + H+ + NADPH => 5-Amino-6-(5-phosphoribitylamino)uracil + NADP+  (cytosol)
   Genes: 1005520.3.673_2_5.peg
   MetaNetX MNXR745

9. pyrimidine phosphatase, EC 3.1.3.-
   5-Amino-6-(5-phosphoribitylamino)uracil + H2O => 4-(1-D-Ribitylamino)-5-aminouracil + phosphate  (cytosol)
   MetaNetX MNXR4352

10. Ferroxidase, EC 1.16.3.1
   4 Fe2+ + 4 H+ + O2 => 4 Fe3+ + 2 H2O  (cytosol)
   Genes: ECTW09109_RS20475
   MetaNetX MNXR2250

11. GTP cyclohydrolase II, EC 3.5.4.25
   GTP + 3 H2O => 2,5-Diamino-6-hydroxy-4-(5-phosphoribosylamino)-pyrimidine + Formate + 2 H+ + Diphosphate  (cytosol)
   Genes: 1005520.3.2066.peg
   MetaNetX MNXR2835

12. diaminohydroxyphosphoribosylaminopyrimidine deaminase, EC 3.5.4.26
   2,5-Diamino-6-hydroxy-4-(5-phosphoribosylamino)-pyrimidine + H2O + H+ => 5-Amino-6-(5-phosphoribosylamino)uracil + Ammonium  (cytosol)
   Genes: ECTW09109_RS22240 and ECTW09109_RS22240
   MetaNetX MNXR82287

13. GTP diphosphokinase, EC 2.7.6.5
   ATP + GTP => AMP + Guanosine 3-diphosphate 5-triphosphate + H+  (cytosol)
   Genes: ECTW09109_RS07450 or ECTW09109_RS02920
   MetaNetX MNXR69192

14. 5-Nucleotidase (dTMP), EC 3.1.3.35, 3.1.3.5, 3.1.3.89
   H2O + NMN => phosphate + N-Ribosylnicotinamide  (cytosol)
   Genes: ECTW09109_RS21915 or ECTW09109_RS00765
   MetaNetX MNXR15016